Pentose phosphate pathway in Escherichia coli KTE117
Subsystem of AGORA2 Escherichia coli KTE117, a genome-scale metabolic model of Escherichia coli KTE117, version 2.01. It holds 31 reactions and 40 genes.

1. 5-dehydro-D-gluconate reductase, EC 1.1.1.69
   5-Dehydro-D-gluconate + H+ + NADPH ⇌ D-gluconate + NADP+  (cytosol)

2. Gluconate dehydratase, EC 4.2.1.39
   D-gluconate → 2-Dehydro-3-deoxy-D-gluconate + H2O  (cytosol)
   Genes: WP_001613891.1

3. gluconokinase, EC 2.7.1.12
   ATP + D-gluconate → 6-Phospho-D-gluconate + ADP + H+  (cytosol)
   Genes: (WP_000108330.1 or WIG_RS05010) or (WIG_RS05010 or WP_000108330.1)

4. 6-phosphogluconate dehydratase, EC 4.2.1.12
   6-Phospho-D-gluconate → 2-Dehydro-3-deoxy-D-gluconate 6-phosphate + H2O  (cytosol)
   Genes: 1169378.3.2005_2.peg

5. 2-dehydro-3-deoxy-phosphogluconate aldolase, EC 4.1.2.14
   2-Dehydro-3-deoxy-D-gluconate 6-phosphate → Glyceraldehyde 3-phosphate + Pyruvate  (cytosol)

6. 2-Deoxy-D-ribose-5-phosphate acetaldehyde-lyase, EC 4.1.2.4
   2-deoxy-D-ribose 5-phosphate(2-) ⇌ Acetaldehyde + Glyceraldehyde 3-phosphate  (cytosol)
   Genes: WIG_RS21940

7. Transaldolase, EC 2.2.1.2
   Glyceraldehyde 3-phosphate + Sedoheptulose 7-phosphate ⇌ D-Erythrose 4-phosphate + D-Fructose 6-phosphate  (cytosol)
   Genes: 1169378.3.2594_41.peg or 1169378.3.43_41.peg or 1169378.3.890_41.peg

8. Sedoheptulose 1,7-bisphosphate D-glyceraldehyde-3-phosphate-lyase, EC 4.1.2.13
   Sedoheptulose 1,7-bisphosphate ⇌ Dihydroxyacetone phosphate + D-Erythrose 4-phosphate  (cytosol)
   Genes: WIG_RS07440 or WIG_RS11315 or WP_000440775.1

9. Transketolase, EC 2.2.1.1
   D-Erythrose 4-phosphate + D-xylulose 5-phosphate(2-) ⇌ D-Fructose 6-phosphate + Glyceraldehyde 3-phosphate  (cytosol)
   Genes: 1169378.3.2595_42.peg or 1169378.3.3070_42.peg

10. D-xylulose-5-phosphate:thiamin diphosphate glycolaldehydetransferase
   H+ + Thiamine diphosphate + D-xylulose 5-phosphate(2-) ⇌ alpha,beta-Dihydroxyethyl-ThDP + Glyceraldehyde 3-phosphate  (cytosol)
   Genes: WP_000006821.1

11. Transketolase, EC 2.2.1.1
   alpha-D-Ribose 5-phosphate + D-xylulose 5-phosphate(2-) ⇌ Glyceraldehyde 3-phosphate + Sedoheptulose 7-phosphate  (cytosol)
   Genes: 1169378.3.2595_42.peg or 1169378.3.3070_42.peg

12. ATPSedoheptulose 7-phosphate 1-phosphotransferase, EC 2.7.1.11
   ATP + Sedoheptulose 7-phosphate → ADP + H+ + Sedoheptulose 1,7-bisphosphate  (cytosol)
   Genes: WIG_RS02620

13. Phosphogluconate Dehydrogenase, EC 1.1.1.351, 1.1.1.44
   6-Phospho-D-gluconate + NADP+ → CO2 + NADPH + D-ribulose 5-phosphate(2-)  (cytosol)
   Genes: 1169378.3.2182_18.peg

14. Ribulose 5-Phosphate 3-Epimerase, EC 5.1.3.1
   D-ribulose 5-phosphate(2-) ⇌ D-xylulose 5-phosphate(2-)  (cytosol)
   Genes: WP_000816280.1 or WIG_RS05260

15. Ribose-5-Phosphate Isomerase, EC 5.3.1.6
   alpha-D-Ribose 5-phosphate ⇌ D-ribulose 5-phosphate(2-)  (cytosol)

16. Deoxyribokinase, EC 2.7.1.15
   ATP + 2-deoxy-D-ribose → 2-deoxy-D-ribose 5-phosphate(2-) + ADP + H+  (cytosol)
   Genes: WIG_RS03390 or WP_001612093.1 or WP_001300603.1

17. 2-Deoxy-D-Ribose 1-Phosphate 1, 5-Phosphomutase Ec:5.4.2.7
   2-Deoxy-D-ribose 1-phosphate ⇌ 2-deoxy-D-ribose 5-phosphate(2-)  (cytosol)
   Genes: (WP_001613961.1 or WIG_RS21930 or WP_000816471.1) or WIG_RS01435

18. glucose 6-phosphate dehydrogenase
   D-Glucose 6-phosphate + NADP+ → 6-phospho-D-glucono-1,5-lactone + H+ + NADPH  (cytosol)
   Genes: WIG_RS12485 or WP_000301727.1

19. 6-Phosphogluconolactonase, EC 3.1.1.31
   6-phospho-D-glucono-1,5-lactone + H2O → 6-Phospho-D-gluconate + H+  (cytosol)
   Genes: 1169378.3.829_32.peg

20. Glucose dehydrogenase (ubiquinone-8 as acceptor), periplasmatic
   D-glucose [periplasm] + H2O [periplasm] + Ubiquinone-8 [cytosol] → D-gluconate [periplasm] + H+ [periplasm] + Ubiquinol-8 [cytosol]

21. D-glucose:ubiquinone oxidoreductase
   D-glucose + Ubiquinone-8 → Gluconolactone + Ubiquinol-8  (cytosol)
   Genes: WP_001612346.1

22. beta-D-Glucose:quinone 1-oxoreductase (menaquinone)
   beta D-glucose + Menaquinone 8 ⇌ Gluconolactone + Menaquinol 8  (cytosol)
   Genes: 1169378.3.158_17.peg

23. beta-D-Glucose:quinone 1-oxoreductase (ubiquinone), irreversible
   beta D-glucose + Ubiquinone-8 → Gluconolactone + Ubiquinol-8  (cytosol)
   Genes: 1169378.3.158_17.peg

24. ATP:Sedoheptulose 1-Phosphotransferase, EC 2.7.1.3
   Sedoheptulose + ATP ⇌ Sedoheptulose 1-phosphate + ADP + H+  (cytosol)
   Genes: WIG_RS02320

25. L-idonate 5-dehydrogenase, EC 1.1.1.264
   5-Dehydro-D-gluconate + H+ + NADH ⇌ L-Idonate + NAD+  (cytosol)

26. Phosphopentomutase, EC 5.4.2.-, 5.4.2.2, 5.4.2.7
   alpha-D-Ribose 1-phosphate ⇌ alpha-D-Ribose 5-phosphate  (cytosol)
   Genes: (WP_001613961.1 or WIG_RS21930 or WP_000816471.1) or (WIG_RS15480 or WP_001612919.1) or WIG_RS01435

27. Phosphoribosylpyrophosphate Synthetase, EC 2.7.6.1
   ATP + alpha-D-Ribose 5-phosphate ⇌ AMP + H+ + 5-Phospho-alpha-D-ribose 1-diphosphate  (cytosol)
   Genes: WIG_RS16045 or WP_001298109.1

28. Ribokinase, EC 2.7.1.15
   ATP + D-ribose → ADP + H+ + alpha-D-Ribose 5-phosphate  (cytosol)
   Genes: WP_001300603.1 or WP_001612093.1 or WIG_RS03390

29. D-Ribulokinase, EC 2.7.1.47
   ATP + D-ribulose → ADP + H+ + D-ribulose 5-phosphate(2-)  (cytosol)
   Genes: (WP_000951795.1 or WIG_RS21530) or (WP_001613399.1 or WIG_RS11280)

30. L-ribulokinase (L-ribulose), EC 2.7.1.16
   ATP + L-Ribulose → ADP + H+ + L-Ribulose 5-phosphate  (cytosol)
   Genes: WIG_RS21530 or WP_000951795.1

31. Xylulokinase, EC 2.7.1.17
   ATP + D-xylulose → ADP + H+ + D-xylulose 5-phosphate(2-)  (cytosol)
   Genes: WIG_RS04255